alpha-Linolenic acid metabolism - Bacillus thuringiensis HD-789
KEGG pathway btn00592
Organism: Bacillus thuringiensis HD-789 (Prokaryotes > Bacteria > Bacilli > Bacillus)
Projected from a reference pathway through KEGG orthologs, so not all of it need apply to this organism.
Class: Metabolism > Lipid metabolism

## Reactions
  3-Oxo-OPC8-CoA => OPC6-CoA. OPC6-CoA + Acetyl-CoA <=> CoA + 3-Oxo-OPC8-CoA (R07891, EC 2.3.1.16). Catalysed by acetyl-CoA acyltransferase: BTF1_23555.
  3-Oxo-OPC6-CoA => OPC4-CoA. OPC4-CoA + Acetyl-CoA <=> CoA + 3-Oxo-OPC6-CoA (R07895, EC 2.3.1.16). Catalysed by acetyl-CoA acyltransferase: BTF1_23555.
  3-Oxo-OPC4-CoA => (+)-7-Isojasmonic acid CoA. (+)-7-Isojasmonic acid CoA + Acetyl-CoA <=> CoA + 3-Oxo-OPC4-CoA (R07899, EC 2.3.1.16). Catalysed by acetyl-CoA acyltransferase: BTF1_23555.
